KBase model GCF_000144645.1: Arginine and proline metabolism
Organism: Thermosediminibacter oceani DSM 16646
13 reactions and 13 genes.
The model file names no subsystems; reactions are grouped by the subsystem or pathway that their identifiers have in BiGG, VMH, KEGG or MetaCyc, so a group may be only a fragment of its pathway.

1. L-glutamate 5-semialdehyde dehydratase (spontaneous)
   L-Glutamate5-semialdehyde => H2O + H+ + 1-Pyrroline-5-carboxylate  (cytosol)
   KEGG R03314

2. L-Proline:NADP+ 5-oxidoreductase, EC 1.5.1.2
   NADP + L-Proline <=> NADPH + 2 H+ + 1-Pyrroline-5-carboxylate  (cytosol)
   Genes: TOCE_RS00125
   KEGG R01251

3. L-Proline:NAD+ 5-oxidoreductase, EC 1.5.1.2
   NAD + L-Proline <=> NADH + 2 H+ + 1-Pyrroline-5-carboxylate  (cytosol)
   Genes: TOCE_RS00125
   KEGG R01248

4. 4-Guanidinobutanamide amidohydrolase, EC 3.5.1.4
   H2O + 4-Guanidinobutanamide => NH3 + 4-Guanidinobutanoate  (cytosol)
   Genes: TOCE_RS08715
   KEGG R03180

5. L-arginine carboxy-lyase (agmatine-forming), EC 4.1.1.19
   L-Arginine + H+ => CO2 + Agmatine  (cytosol)
   Genes: TOCE_RS11100
   KEGG R00566

6. Agmatine amidinohydrolase, EC 3.5.3.11
   H2O + Agmatine => Urea + Putrescine  (cytosol)
   Genes: TOCE_RS05725
   KEGG R01157

7. L-Arginine amidinohydrolase, EC 3.5.3.1
   H2O + L-Arginine => Ornithine + Urea  (cytosol)
   Genes: TOCE_RS01865
   KEGG R00551

8. L-ornithine ammonia-lyase (cyclizing; L-proline-forming), EC 4.3.1.12
   Ornithine <=> NH3 + L-Proline  (cytosol)
   Genes: TOCE_RS02365
   KEGG R00671

9. proline racemase, EC 5.1.1.4
   L-Proline <=> D-Proline  (cytosol)
   Genes: TOCE_RS08410
   KEGG R01255

10. 5-Aminopentanoate:lipoate oxidoreductase (cyclizing), EC 1.21.4.1, 1.4.1.12
   5-Aminopentanoate + Lipoate <=> D-Proline + Dihydrolipoate  (cytosol)
   Genes: (TOCE_RS08425 and TOCE_RS08430) or (TOCE_RS08420 and TOCE_RS08440) or (TOCE_RS08420 and TOCE_RS08440)
   KEGG R02825

11. L-ornithine carboxy-lyase (putrescine-forming), EC 4.1.1.17
   Ornithine + H+ => CO2 + Putrescine  (cytosol)
   KEGG R00670

12. Urea-1-carboxylate amidohydrolase, EC 3.5.1.54
   H2O + 3 H+ + Allophanate => 2 CO2 + 2 NH3  (cytosol)
   Genes: TOCE_RS09275 and TOCE_RS09280
   KEGG R00005

13. 2,3-diketo-5-methylthio-1-phosphopentane degradation reaction
   3 H2O + 2 NAD + 2,3-diketo5-methylthio-1-phosphopentane => 2 NADH + Phosphate + Formate + 4 H+ + 4-methylthio 2-oxobutyrate  (cytosol)